84112.0 (lanl/friendlyNets): Pyrimidine metabolism
Organism: Eggerthella lenta
37 reactions and 31 genes.
The model file names no subsystems; reactions are grouped by the subsystem or pathway that their identifiers have in BiGG, VMH, KEGG or MetaCyc, so a group may be only a fragment of its pathway.

1. ATP:CMP phosphotransferase (rxn00364_c0), EC 2.7.4.14, 2.7.4.25
   ATP + CMP + H+ ⇌ ADP + CDP  (cytosol)
   Genes: BDF40090.1 or BDF41605.1

2. 2'-Deoxycytidine diphosphate:oxidized-thioredoxin 2'-oxidoreductase (rxn06076_c0), EC 1.17.4.1
   CDP + trdrd → H2O + dCDP + trdox  (cytosol)
   Genes: BDF42046.1 or BDF42045.1

3. ATP:dCDP phosphotransferase (rxn01673_c0), EC 2.7.4.6
   dCDP + ATP ⇌ dCTP + ADP  (cytosol)
   Genes: BDF41686.1

4. dCTP aminohydrolase (dUMP-forming) (rxn05059_c0), EC 3.5.4.30
   2 H2O + dCTP → PPi + NH3 + H+ + dUMP  (cytosol)
   Genes: BDF41689.1

5. ATP:dUMP phosphotransferase (rxn01517_c0), EC 2.7.4.4, 2.7.4.9
   ATP + H+ + dUMP ⇌ ADP + dUDP  (cytosol)
   Genes: BDF41785.1 or BDF40638.1

6. ATP:dUDP phosphotransferase (rxn01678_c0), EC 2.7.4.6
   dUDP + ATP ⇌ dUTP + ADP  (cytosol)
   Genes: BDF41686.1

7. dUTP nucleotidohydrolase (rxn01519_c0), EC 3.6.1.19, 3.6.1.23
   H2O + dUTP → PPi + 2 H+ + dUMP  (cytosol)
   Genes: BDF41349.1

8. 2'-Deoxyuridine 5'-monophosphate phosphohydrolase (rxn01521_c0), EC 3.1.3.5
   H2O + dUMP → Deoxyuridine + Phosphate  (cytosol)
   Genes: BDF40166.1 or BDF40530.1 or BDF40719.1

9. deoxyuridine:orthophosphate 2-deoxy-D-ribosyltransferase (rxn01799_c0), EC 2.4.2.1, 2.4.2.23, 2.4.2.3
   Phosphate + Deoxyuridine ⇌ Uracil + deoxyribose-1-phosphate  (cytosol)
   Genes: BDF41092.1

10. UMP:diphosphate phospho-alpha-D-ribosyltransferase (rxn00711_c0), EC 2.4.2.9
   Uracil + PRPP → PPi + H+ + UMP  (cytosol)
   Genes: BDF41284.1 and BDF41887.1

11. Uridine 5'-monophosphate phosphohydrolase (rxn00708_c0), EC 3.1.3.5
   H2O + UMP → Uridine + Phosphate  (cytosol)
   Genes: BDF40166.1 or BDF40530.1 or BDF40719.1

12. ATP:UMP phosphotransferase (rxn00119_c0), EC 2.7.4.14, 2.7.4.22, 2.7.4.4
   ATP + H+ + UMP ⇌ ADP + UDP  (cytosol)
   Genes: BDF42224.1

13. 5,10-methylenetetrahydrofolate,NADPH:dUMP C-methyltransferase (rxn04464_c0), EC 2.1.1.148
   5-10-Methylenetetrahydrofolate + dUMP + FADH2 → FAD + H+ + Tetrahydrofolate + dTMP  (cytosol)

14. Thymidylate 5'-phosphohydrolase (rxn01145_c0), EC 3.1.3.35, 3.1.3.5
   dTMP + H2O → Thymidine + Phosphate  (cytosol)
   Genes: BDF40166.1 or BDF40530.1 or BDF40719.1

15. ATP:dTMP phosphotransferase (rxn01513_c0), EC 2.7.4.12, 2.7.4.13, 2.7.4.9
   ATP + H+ + dTMP ⇌ ADP + dTDP  (cytosol)
   Genes: BDF41785.1 or BDF40638.1

16. ATP:dTDP phosphotransferase (rxn01512_c0), EC 2.7.4.6
   ATP + dTDP ⇌ ADP + TTP  (cytosol)
   Genes: BDF41686.1

17. ATP:dCMP phosphotransferase (rxn01219_c0), EC 2.7.4.14, 2.7.4.25
   dCMP + ATP + H+ ⇌ ADP + dCDP  (cytosol)
   Genes: BDF40090.1 or BDF41605.1

18. NADPH:oxidized-thioredoxin oxidoreductase (rxn05289_c0), EC 1.6.4.5, 1.8.1.9
   NADPH + H+ + trdox ⇌ NADP + trdrd  (cytosol)
   Genes: BDF41089.1

19. 2'-Deoxyuridine 5'-triphosphate:oxydized-thioredoxin 2'-oxidoreductase (rxn05235_c0), EC 1.17.4.2
   trdrd + CTP → trdox + H2O + dCTP  (cytosol)
   Genes: BDF42697.1 or BDF42322.1 or BDF42426.1

20. 2'-Deoxyuridine 5'-triphosphate:oxydized-thioredoxin 2'-oxidoreductase (rxn05236_c0), EC 1.17.4.2
   UTP + trdrd → H2O + dUTP + trdox  (cytosol)
   Genes: BDF42697.1 or BDF42322.1 or BDF42426.1

21. 2'-Deoxyuridine 5'-diphosphate:oxidized-thioredoxin 2'-oxidoreductase (rxn06075_c0), EC 1.17.4.1
   UDP + trdrd → H2O + dUDP + trdox  (cytosol)
   Genes: BDF42046.1 or BDF42045.1

22. ATP:CDP phosphotransferase (rxn00409_c0), EC 2.7.4.6
   ATP + CDP ⇌ ADP + CTP  (cytosol)
   Genes: BDF41686.1

23. CTP diphosphohydrolase (diphosphate-forming) (rxn00367_c0), EC 3.6.1.-, 3.6.1.65, 3.6.1.8
   H2O + CTP → PPi + CMP + 2 H+  (cytosol)
   Genes: BDF40189.1

24. ATP:2'-deoxy-5-hydroxymethylcytidine-5'-diphosphate phosphotransferase (rxn00107_c0), EC 2.7.4.6
   2'-Deoxy-5-hydroxymethylcytidine-5'-diphosphate + ATP → 2'-Deoxy-5-hydroxymethylcytidine-5'-triphosphate + ADP  (cytosol)
   Genes: BDF41686.1

25. 2'-Deoxycytidine 5'-monophosphate phosphohydrolase (rxn01218_c0), EC 3.1.3.-, 3.1.3.5
   H2O + dCMP → Deoxycytidine + Phosphate  (cytosol)
   Genes: BDF40166.1 or BDF40530.1 or BDF40719.1

26. dCMP aminohydrolase (rxn01217_c0), EC 3.5.4.12
   H2O + H+ + dCMP → dUMP + NH3  (cytosol)
   Genes: BDF41886.1

27. (S)-Dihydroorotate amidohydrolase (rxn01465_c0), EC 3.5.2.3
   S-Dihydroorotate + H2O ⇌ N-Carbamoyl-L-aspartate + H+  (cytosol)
   Genes: BDF41286.1

28. Cytidine-5'-monophosphate phosphohydrolase (rxn00363_c0), EC 3.1.3.5, 3.1.3.91
   H2O + CMP → Cytidine + Phosphate  (cytosol)
   Genes: BDF40166.1 or BDF40530.1 or BDF40719.1

29. hydrogen-carbonate:L-glutamine amido-ligase (ADP-forming, carbamate-phosphorylating) (rxn00414_c0), EC 6.3.5.5
   H2O + 2 ATP + L-Glutamine + H2CO3 → 2 ADP + Phosphate + L-Glutamate + 2 H+ + Carbamoylphosphate  (cytosol)
   Genes: BDF41290.1 and BDF41289.1

30. Carbamoyl-phosphate:L-aspartate carbamoyltransferase (rxn01018_c0), EC 2.1.3.2
   L-Aspartate + Carbamoylphosphate → Phosphate + H+ + N-Carbamoyl-L-aspartate  (cytosol)
   Genes: BDF41285.1

31. (S)-dihydroorotate:NAD+ oxidoreductase (rxn01361_c0), EC 1.3.1.14, 1.3.3.2
   NAD + S-Dihydroorotate ⇌ NADH + H+ + Orotate  (cytosol)
   Genes: BDF41295.1 or BDF41296.1

32. Orotidine-5'-phosphate:diphosphate phospho-alpha-D-ribosyl-transferase (rxn01362_c0), EC 2.4.2.10
   Orotate + PRPP → PPi + H+ + Orotidylic acid  (cytosol)
   Genes: BDF40261.1

33. orotidine-5'-phosphate carboxy-lyase (UMP-forming) (rxn00710_c0), EC 4.1.1.23
   Orotidylic acid + H+ → UMP + CO2  (cytosol)
   Genes: BDF41297.1

34. ATP:UDP phosphotransferase (rxn00117_c0), EC 2.7.4.6
   ATP + UDP ⇌ ADP + UTP  (cytosol)
   Genes: BDF41686.1

35. Uridine triphosphate pyrophosphohydrolase (rxn00463_c0), EC 3.6.1.19, 3.6.1.8
   H2O + UTP → PPi + 2 H+ + UMP  (cytosol)
   Genes: BDF40189.1

36. UTP:L-glutamine amido-ligase (ADP-forming) (rxn00412_c0), EC 6.3.4.2
   H2O + ATP + L-Glutamine + UTP → ADP + Phosphate + L-Glutamate + CTP + 2 H+  (cytosol)
   Genes: BDF40879.1

37. UTP:ammonia ligase(ADP-forming) (rxn00410_c0), EC 6.3.4.2
   ATP + NH3 + UTP → ADP + Phosphate + CTP + 2 H+  (cytosol)
   Genes: BDF40879.1

Genes: BDF40090.1, BDF41605.1, BDF41686.1, BDF40166.1, BDF40530.1, BDF40719.1, BDF42697.1, BDF42322.1, BDF42426.1, BDF41297.1, BDF41886.1, BDF40261.1, BDF41286.1, BDF40189.1, BDF41284.1, BDF41887.1, BDF40879.1, BDF41285.1, BDF41290.1, BDF41289.1, BDF41689.1, BDF41295.1, BDF41296.1, BDF41785.1, BDF40638.1, BDF42046.1, BDF42045.1, BDF42224.1, BDF41092.1, BDF41349.1, BDF41089.1